Exchange/demand reaction in Staphylococcus aureus subsp aureus NN50
Subsystem of AGORA2 Staphylococcus aureus subsp aureus NN50, a genome-scale metabolic model of Staphylococcus aureus subsp aureus NN50, version 2.01. It holds 184 reactions and 110 genes.

1. Demand for ATP, Cytosolic (DM_atp_c_)
   ATP + H2O => ADP + H+ + phosphate  (cytosol)

2. DNA replication (dreplication)
   => DNA replication  (cytosol)
   Genes: NN50_RS02875 and NN50_RS08880 and unknown gene and NN50_RS09010 and NN50_RS09490 and NN50_RS09015 and NN50_RS06895 and NN50_RS06415 and NN50_RS10300 and NN50_RS10305 and NN50_RS06420 and unknown gene and (NN50_RS05035 or NN50_RS01945) and NN50_RS10920 and NN50_RS06400 and NN50_RS14760 and NN50_RS06395 and NN50_RS09365 and NN50_RS01250 and NN50_RS00600 and NN50_RS00605 and NN50_RS02760 and NN50_RS09960

3. Protein biosynthesis (pbiosynthesis)
   => Protein biosynthesis  (cytosol)
   Genes: NN50_RS04805 and NN50_RS14725 and NN50_RS09650 and unknown gene and NN50_RS12920 and NN50_RS04045 and NN50_RS06985 and NN50_RS07830 and (NN50_RS14575 or NN50_RS14580) and NN50_RS12280 and NN50_RS09935 and NN50_RS03280 and NN50_RS10885 and NN50_RS12910 and NN50_RS09845 and NN50_RS09430 and (NN50_RS10410 or NN50_RS15455 or NN50_RS09305) and NN50_RS09930 and NN50_RS07035 and unknown gene and NN50_RS12230 and NN50_RS12270 and NN50_RS12945 and NN50_RS08785 and NN50_RS13000 and NN50_RS13010 and NN50_RS12890 and NN50_RS12975 and NN50_RS12935 and NN50_RS00585 and NN50_RS12190 and NN50_RS12885 and NN50_RS12220 and NN50_RS12960 and NN50_RS10990 and NN50_RS09710 and NN50_RS03275 and NN50_RS02855 and NN50_RS00580 and NN50_RS05040 and NN50_RS12195 and NN50_RS12980 and NN50_RS12870 and NN50_RS13005 and unknown genes and NN50_RS12915 and NN50_RS09795 and NN50_RS06350 and NN50_RS09715 and NN50_RS12965 and NN50_RS00575 and NN50_RS06425 and NN50_RS12225 and NN50_RS12880 and NN50_RS12950 and NN50_RS02815 and NN50_RS12845 and NN50_RS09950 and NN50_RS12955 and NN50_RS14620 and NN50_RS12995 and NN50_RS05030 and (NN50_RS12940 or NN50_RS10405) and NN50_RS09785 and NN50_RS12925 and NN50_RS12970 and NN50_RS10795 and NN50_RS02970 and NN50_RS06380 and NN50_RS12930 and NN50_RS10975 and NN50_RS02065 and NN50_RS12985 and NN50_RS12840 and NN50_RS12990 and NN50_RS03335

4. RNA transcription (rtranscription)
   => RNA transcription  (cytosol)
   Genes: NN50_RS06320 and unknown gene and NN50_RS02765 and NN50_RS10980 and NN50_RS08800 and NN50_RS06430 and NN50_RS12210 and NN50_RS06315 and NN50_RS12205 and NN50_RS10830 and unknown gene and NN50_RS12875 and NN50_RS09360

Boundary reactions, cytosol, leaves the system: 4-Hydroxy-benzyl alcohol; 5-deoxyribose; 5-Methylthio-D-ribose; S-Adenosyl-4-methylthio-2-oxobutanoate; Hydroquinone; Sodium; Biotin; 5-Deoxyadenosine; teichuronic acid (GlcA + GalNac, 45 repeating unit).

Boundary reactions, cytosol, both ways: 4,5-dihydroxy-2,3-pentanedione; Produced biomass; Peptidoglycan polymer (n-1 subunits); Sulfur.

Boundary reactions, extracellular space, both ways: 2-Oxobutanoate; 4-Amino-5-hydroxymethyl-2-methylpyrimidine; 5-Aminosalicylic Acid (Mesalamine); 7-Aminoclonazepam; Acetate; N-Acetyl-5-Aminosalicylic Acid; Acetaldehyde; N-acetyl-D-glucosamine; N-Acetylisoniazid; N-acetylneuraminate; (R)-Acetoin; Adenine; Adenosine; Adenosylcobalamin; 2-Oxoglutarate; D-alanine; L-alanine; L-alanyl-L-aspartate; L-alanyl-L-glutamine; L-alanyl-L-glutamate; L-alanylglycine; L-alanyl-L-histidine; L-alanyl-L-leucine; L-alanyl-L-threonine; 7-Amino Nitrozepam; L-arabinose; Arbutin; L-arginine; Arsenobetaine; arsenite; arsenate; L-aspartate; Biotin; benzoate; Benzamide; calcium(2+); Cob(I)alamin; Cadmium; L-cysteinylglycine; Chloramphenicol; Choline; Choline sulfate; Citrate; Chloride; Carbon dioxide; Co2+; L-Carnitine; crotonobetaine; Cu2+; L-cysteine; Cytidine; Clonazepam; 2-deoxyadenosine; Deoxycytidine; Gemcitabine; 2,2-Difluorodeoxyuridine; Deoxyguanosine; Diacetyl; Deoxyinosine; 2-deoxy-D-ribose; Deoxyuridine; Ethanol; formaldehyde; Fe2+; Fe3+; Ferrichrome; Folate; Formate; D-Fructose; L-Fucose 1-phosphate; D-Glucose 6-phosphate; D-Galactose; galactitol; D-Glucosamine; gamma-butyrobetaine; D-glucose; D-gluconate; L-glutamine; L-glutamate; Glycine; Glycyl-L-asparagine; Glycyl-L-aspartate; glycine betaine; Glycerol; Glycerol 3-phosphate; Gly-Cys; Glycyl-L-glutamine; Glycyl-L-glutamate; Glycylleucine; Glycyl-L-methionine; Glycylphenylalanine; Glycylproline; Glycyl-L-tyrosine; proton; Water; Hydrogen sulfide; Hg2+; L-histidine; L-isoleucine; Inosine; Isoniazid; potassium; D-lactate; L-lactate; Lactose; L-leucine; L-lysine; L-malate; Maltose; Maltohexaose; maltotriose; D-Mannose; D-Mannose 6-phosphate; methanol; D-Methionine; L-methionine; L-methionyl-L-alanine; L-methionine-R-sulfoxide; L-Methionine Sulfoxide; magnesium; Mn2+; D-Mannitol; Menaquinone 7; Menaquinone 8; Sodium; Nicotinate; Nicotinamide; Nitrosochloramphenicol; Ammonium; nickel; Nitrite; Nitrate; Nitrazepam, Benzalin, Neozepam; O2; Ornithine; Lead; Protoheme; hydrogenphosphate; Pimelate; (R)-Pantothenate; Diphosphate; L-proline; Putrescine; R406; R788 (Fostamatinib); D-ribose; Riboflavin; Salicin; D-glucitol; D-serine.

Boundary reactions, extracellular space, both ways: L-serine; Siroheme; sulfate; Spermidine; Succinate; Sucrose; Thiamin; Thymidine; trimethylamine; Trimethylamine N-oxide; Trehalose; uracil; Urea; Uridine; L-valine; Xanthine; Zinc.

Genes: NN50_RS02875, NN50_RS08880, NN50_RS09010, NN50_RS09490, NN50_RS09015, NN50_RS06895, NN50_RS06415, NN50_RS10300, NN50_RS10305, NN50_RS06420, NN50_RS05035, NN50_RS01945, NN50_RS10920, NN50_RS06400, NN50_RS14760, NN50_RS06395, NN50_RS09365, NN50_RS01250, NN50_RS00600, NN50_RS00605, NN50_RS02760, NN50_RS09960, NN50_RS04805, NN50_RS14725, NN50_RS09650, NN50_RS12920, NN50_RS04045, NN50_RS06985, NN50_RS07830, NN50_RS14575, NN50_RS14580, NN50_RS12280, NN50_RS09935, NN50_RS03280, NN50_RS10885, NN50_RS12910, NN50_RS09845, NN50_RS09430, NN50_RS10410, NN50_RS15455, NN50_RS09305, NN50_RS09930, NN50_RS07035, NN50_RS12230, NN50_RS12270, NN50_RS12945, NN50_RS08785, NN50_RS13000, NN50_RS13010, NN50_RS12890, NN50_RS12975, NN50_RS12935, NN50_RS00585, NN50_RS12190, NN50_RS12885, NN50_RS12220, NN50_RS12960, NN50_RS10990, NN50_RS09710, NN50_RS03275, NN50_RS02855, NN50_RS00580, NN50_RS05040, NN50_RS12195, NN50_RS12980, NN50_RS12870, NN50_RS13005, NN50_RS12915, NN50_RS09795, NN50_RS06350, NN50_RS09715, NN50_RS12965, NN50_RS00575, NN50_RS06425, NN50_RS12225, NN50_RS12880, NN50_RS12950, NN50_RS02815, NN50_RS12845, NN50_RS09950, NN50_RS12955, NN50_RS14620, NN50_RS12995, NN50_RS05030, NN50_RS12940, NN50_RS10405, NN50_RS09785, NN50_RS12925, NN50_RS12970, NN50_RS10795, NN50_RS02970, NN50_RS06380, NN50_RS12930, NN50_RS10975, NN50_RS02065, NN50_RS12985, NN50_RS12840, NN50_RS12990, NN50_RS03335, NN50_RS06320, NN50_RS02765, NN50_RS10980, NN50_RS08800, NN50_RS06430, NN50_RS12210, NN50_RS06315, NN50_RS12205, NN50_RS10830, NN50_RS12875, NN50_RS09360